PR_RA_Cellulose (itsamit/BovineGut): Lysine biosynthesis
Organism: an organism or community that the file does not name
16 reactions and 8 genes.
The model file names no subsystems; reactions are grouped by the subsystem or pathway that their identifiers have in BiGG, VMH, KEGG or MetaCyc, so a group may be only a fragment of its pathway.

reaction | equation | compartment | EC | gene rule | PMID
meso-2,6-diaminoheptanedioate:NADP+ oxidoreductase (deaminating) | meso-2,6-Diaminopimelate + H2O + NADP ⇌ NADPH + NH3 + H+ + L-2-Amino-6-oxopimelate | c0ra | 1.4.1.16 | fig|6666666.1104744.peg.1416 | -
rxn03012 | L-2-Amino-6-oxopimelate ⇌ tetrahydrodipicolinate + H2O + H+ | c0ra | 3.5.99.- | unknown gene | -
2,3,4,5-tetrahydrodipicolinate:NAD+ 4-oxidoreductase | H2O + NAD + tetrahydrodipicolinate ⇌ (2S,4S)-4-Hydroxy-2,3,4,5-tetrahydrodipicolinate + NADH + H+ | c0ra | 1.17.1.8 | - | -
L-aspartate-4-semialdehyde hydro-lyase [adding pyruvate and cyclizing; (2S,4S)-4-hydroxy-2,3,4,5-tetrahydrodipicolinate-forming] | Pyruvate + L-Aspartate4-semialdehyde ⇌ H2O + H+ + (2S,4S)-4-Hydroxy-2,3,4,5-tetrahydrodipicolinate | c0ra | 4.3.3.7 | - | -
meso 2 6 diaminoheptanedioate carboxy lyase L lysine forming | H+ + meso-2,6-Diaminopimelate → CO2 + L-Lysine | c0ra | 4.1.1.20 | fig|6666666.1104744.peg.1133 or fig|6666666.1104744.peg.4278 | -
LL-2,6-diaminoheptanedioate:2-oxoglutarate aminotransferase | LL-2,6-Diaminopimelate + 2-Oxoglutarate → H2O + L-Glutamate + H+ + tetrahydrodipicolinate | c0ra | 2.6.1.83 | fig|6666666.1104744.peg.1626 | -
UDP N acetylmuramoyl L alanyl D glutamate L meso 2 6 diaminoheptanedioate gamma ligase ADP forming | ATP + UDP-N-acetylmuramoyl-L-alanyl-D-glutamate + meso-2,6-Diaminopimelate → ADP + UDP-N-acetylmuramoyl-L-alanyl-D-gamma-glutamyl-meso-2-6-diaminopimelate + H+ + Phosphate | c0ra | 6.3.2.13 | unknown gene | -
UDP N acetylmuramoyl L alanyl D glutamyl meso 2 6 diaminoheptanedioate D alanyl D alanine ligaseADP forming | UDP-N-acetylmuramoyl-L-alanyl-D-gamma-glutamyl-meso-2-6-diaminopimelate + ATP + Ala-Ala → ADP + UDP-N-acetylmuramoyl-L-alanyl-D-glutamyl-6-carboxy-L-lysyl-D-alanyl- D-alanine + H+ + Phosphate | c0ra | 6.3.2.10, 6.3.2.15 | unknown gene | -
LL-2,6-Diaminoheptanedioate 2-epimerase | LL-2,6-Diaminopimelate ⇌ meso-2,6-Diaminopimelate | c0pr | 5.1.1.7 | fig|6666666.670881.peg.2059 | -
meso-2,6-diaminoheptanedioate:NADP+ oxidoreductase (deaminating) | H2O + NADP + meso-2,6-Diaminopimelate ⇌ NADPH + NH3 + H+ + L-2-Amino-6-oxopimelate | c0pr | 1.4.1.16 | fig|6666666.670881.peg.2153 | -
rxn03012 | L-2-Amino-6-oxopimelate ⇌ tetrahydrodipicolinate + H2O + H+ | c0pr | 3.5.99.- | unknown gene | -
meso 2 6 diaminoheptanedioate carboxy lyase L lysine forming | H+ + meso-2,6-Diaminopimelate ⇌ CO2 + L-Lysine | c0pr | 4.1.1.20 | fig|6666666.670881.peg.487 | -
UDP N acetylmuramoyl L alanyl D glutamate L meso 2 6 diaminoheptanedioate gamma ligase ADP forming | UDP-N-acetylmuramoyl-L-alanyl-D-glutamate + meso-2,6-Diaminopimelate + ATP → UDP-N-acetylmuramoyl-L-alanyl-D-gamma-glutamyl-meso-2-6-diaminopimelate + Phosphate + H+ + ADP | c0pr | 6.3.2.13 | unknown gene | -
UDP N acetylmuramoyl L alanyl D glutamyl meso 2 6 diaminoheptanedioate D alanyl D alanine ligaseADP forming | UDP-N-acetylmuramoyl-L-alanyl-D-gamma-glutamyl-meso-2-6-diaminopimelate + Ala-Ala + ATP → Phosphate + ADP + UDP-N-acetylmuramoyl-L-alanyl-D-glutamyl-6-carboxy-L-lysyl-D-alanyl- D-alanine + H+ | c0pr | 6.3.2.10, 6.3.2.15 | unknown gene | -
LL-2,6-diaminoheptanedioate:2-oxoglutarate aminotransferase | 2-Oxoglutarate + LL-2,6-Diaminopimelate → H2O + L-Glutamate + H+ + tetrahydrodipicolinate | c0pr | 2.6.1.83 | fig|6666666.670881.peg.2078 | -
2,3,4,5-Tetrahydrodipicolinate:NADP+ oxidoreductase | Dihydrodipicolinate + NADPH + H+ → tetrahydrodipicolinate + NADP | c0pr | 1.3.1.26 | unknown gene | -

Genes: fig|6666666.1104744.peg.1416, fig|6666666.1104744.peg.1133, fig|6666666.1104744.peg.4278, fig|6666666.1104744.peg.1626, fig|6666666.670881.peg.2059, fig|6666666.670881.peg.2153, fig|6666666.670881.peg.487, fig|6666666.670881.peg.2078